jmc_SalMet (jeremymchacon/comets_protocols): Alanine and Aspartate Metabolism
Organism: an organism or community that the file does not name
9 reactions.
The model file names no subsystems; reactions are grouped by the subsystem or pathway that their identifiers have in BiGG, VMH, KEGG or MetaCyc, so a group may be only a fragment of its pathway.

1. L-alanine transaminase (ALATA_L), EC 2.6.1.2
   2-Oxoglutarate + ala-L ⇌ glu-L + Pyruvate  (cytosol)

2. Alanine racemase (ALAR), EC 5.1.1.1
   ala-L ⇌ ala-D  (cytosol)

3. ALAALA
   2 ala-D + ATP C10H12N5O13P3 ⇌ D-Alanyl-D-alanine + ADP C10H12N5O10P2 + H+ + Phosphate  (cytosol)

4. D-Amino acid dehydrogenase (DAAD), EC 1.4.99.1
   ala-D + FAD + H2O → FADH2 + Ammonium + Pyruvate  (cytosol)

5. Asparagine synthase (glutamine-hydrolysing) (ASNS1), EC 6.3.5.4
   asp-L + ATP C10H12N5O13P3 + gln-L + H2O → AMP C10H12N5O7P + asn-L + glu-L + H+ + Diphosphate  (cytosol)

6. L-asparaginase (ASNN), EC 3.5.1.1, 3.5.1.38, 3.5.5.4
   asn-L + H2O → asp-L + Ammonium  (cytosol)

7. Asparagine synthetase (ASNS2), EC 6.3.1.1, 6.3.5.4
   asp-L + ATP C10H12N5O13P3 + Ammonium → AMP C10H12N5O7P + asn-L + H+ + Diphosphate  (cytosol)

8. Aspartate racemase (ASPR), EC 5.1.1.13
   asp-L ⇌ asp-D  (cytosol)

9. L-aspartase (ASPT), EC 4.3.1.1
   asp-L → Fumarate + Ammonium  (cytosol)